One subsystem of 170573.5 (emmamglass/ProbioticsAndWomensHealth), a genome-scale metabolic model of Staphylococcus pettenkoferi: 15 reactions and 16 genes.
The model file names no subsystems; reactions are grouped by the subsystem or pathway that their identifiers have in BiGG, VMH, KEGG or MetaCyc, so a group may be only a fragment of its pathway.
The model names genes by KEGG entries, such as spet:CEP67_06415. These are probably homologs, not this organism's own genes.

1. N-Acetylneuraminate pyruvate-lyase (N-acetyl-D-mannosamine-forming), EC 4.1.3.3
   5-acetamido-3,5-dideoxy-D-glycero-beta-D-galacto-non-2-ulopyranosonate <=> Pyruvate + N-Acetyl-D-mannosamine  (cytosol)
   Genes: spet:CEP67_06415

2. Udp-4-Deoxy-4-Formamido-L-Arabinose:Undecaprenyl-Phosphate 4-Deoxy-4-Formamido-L-Arabinosyltransferase, EC 2.4.2.-, 2.7.8.30
   UDP-L-Ara4FN + H+ + Undecaprenylphosphate <=> Undecaprenyl phosphate alpha-L-Ara4FN + UDP  (cytosol)
   Genes: dav:DESACE_07045

3. UDP-N-acetylmuramate:NADP+ oxidoreductase, EC 1.1.1.158, 1.3.1.98
   UDP-MurNAc + NADP <=> UDP-N-acetylglucosamine enolpyruvate + NADPH + H+  (cytosol)
   Genes: spet:CEP67_10650

4. UDP-N-acetylmuramate:NADP+ oxidoreductase, EC 1.1.1.158, 1.3.1.98
   UDP-MurNAc + NAD <=> NADH + H+ + UDP-N-acetylglucosamine enolpyruvate  (cytosol)
   Genes: spet:CEP67_10650

5. Protein-N(pai)-phosphohistidine:sugar N(pai)-phosphotransferase, EC 2.7.1.69
   N-Acetyl-beta-D-glucosamine + Protein N-pros-phosphohistidine <=> N-Acetyl-D-glucosamine 6-phosphate + Protein histidine  (cytosol)
   Genes: spet:CEP67_03080

6. N-Acetylmuramate 6-Phosphate Hydro-Lyase (N-Acetyl-D-Glucosamine 6-Phosphate Forming), EC 4.2.1.126
   2-acetamido-3-O-[(1R)-1-carboxylatoethyl]-2-deoxy-6-O-phosphonato-beta-D-glucopyranose + H2O <=> D-Lactate + N-Acetyl-D-glucosamine 6-phosphate  (cytosol)
   Genes: spet:CEP67_05475

7. N-Acetyl-D-glucosamine 6-phosphate 2-epimerase, EC 5.1.3.9
   N-Acetyl-D-glucosamine 6-phosphate <=> N-Acetylmannosamine 6-phosphate  (cytosol)
   Genes: spet:CEP67_06430

8. N-Acetyl-D-glucosamine-6-phosphate amidohydrolase, EC 3.5.1.25
   H2O + N-Acetyl-D-glucosamine 6-phosphate <=> Acetate + D-Glucosamine phosphate  (cytosol)
   Genes: spet:CEP67_10460

9. D-Glucosamine-6-Phosphate Aminohydrolase (Ketol Isomerizing), EC 3.5.99.6
   D-Glucosamine phosphate + H2O <=> NH3 + 6-O-phosphonato-beta-D-fructofuranose  (cytosol)
   Genes: spet:CEP67_07080 or sbac:BVH56_02370

10. Phosphoglucosamine Mutase, EC 5.4.2.10
   D-Glucosamine phosphate <=> D-Glucosamine1-phosphate  (cytosol)
   Genes: spet:CEP67_04800

11. Glucosamine-1-Phosphate N-Acetyltransferase, EC 2.3.1.157
   Acetyl-CoA + D-Glucosamine1-phosphate => CoA + H+ + N-Acetyl-D-glucosamine1-phosphate  (cytosol)
   Genes: spet:CEP67_09230

12. Udp-N-Acetylglucosamine Diphosphorylase, EC 2.7.7.23
   N-Acetyl-D-glucosamine1-phosphate + UTP <=> PPi + UDP-N-acetylglucosamine  (cytosol)
   Genes: pmq:PM3016_6624 or spet:CEP67_09230

13. UDP-N-acetyl-D-glucosamine 2-epimerase, EC 5.1.3.14
   UDP-N-acetylglucosamine <=> UDP-N-acetyl-D-mannosamine  (cytosol)
   Genes: spet:CEP67_04580

14. Phosphoenolpyruvate:Udp-N-Acetyl-D-Glucosamine 1-Carboxyvinyl-Transferase, EC 2.5.1.7
   UDP-N-acetylglucosamine + Phosphoenolpyruvate => UDP-N-acetylglucosamine enolpyruvate + Phosphate  (cytosol)
   Genes: spet:CEP67_04645 or spet:CEP67_04515

15. Protein-N(pai)-phosphohistidine:sugar N(pai)-phosphotransferase, EC 2.7.1.69
   N-Acetylmuramate + Protein N-pros-phosphohistidine <=> Protein histidine + 2-acetamido-3-O-[(1R)-1-carboxylatoethyl]-2-deoxy-6-O-phosphonato-beta-D-glucopyranose  (cytosol)
   Genes: spet:CEP67_01695

Subsystem: Amino sugar and nucleotide sugar metabolism